Path2Models BMID000000141328: Nitrogen metabolism
Organism: Bifidobacterium animalis subsp. lactis (strain Bl-04 / DGCC2908 / RB 4825 / SD5219)
6 reactions and 7 genes.
The model assigns no subsystems; reactions are grouped by the KEGG pathway of their KEGG reaction, so a group may be only a fragment of its pathway. Arrows are two-way because the pipeline did not curate directions.

reaction | equation | compartment | EC | gene rule | PMID
MNXR32767_i: L-Glutamate:ammonia ligase (ADP-forming) | H(+) + L-glutamine zwitterion + ADP + phosphate <=> NH4(+) + ATP + L-glutamate | intracellular | 6.3.1.2 | Balac_0698 or Balac_1218 | -
MNXR31609_i: L-Glutamate:NADP+ oxidoreductase (transaminating) | H(+) + 2-oxoglutarate + L-glutamine zwitterion + NADPH <=> NADP(+) + 2 L-glutamate | intracellular | 1.4.1.13 | Balac_0891 or Balac_0892 or Balac_0010 or Balac_0255 | -
MNXR31608_i: L-glutamate:NAD+ oxidoreductase (transaminating) | H(+) + NADH(2-) + 2-oxoglutarate + L-glutamine zwitterion <=> NAD(+) + 2 L-glutamate | intracellular | 1.4.1.14 | Balac_0891 or Balac_0892 or Balac_0010 or Balac_0255 | -
MNXR33333_i: L-Glutamate:NADP+ oxidoreductase (deaminating) | H2O + NADP(+) + L-glutamate <=> H(+) + NH4(+) + 2-oxoglutarate + NADPH | intracellular | 1.4.1.13, 1.4.1.2, 1.4.1.3, 1.4.1.4 | Balac_0010 or Balac_0255 or Balac_0891 or Balac_0892 | -
MNXR32818_i: L-glutamate:NAD+ oxidoreductase (deaminating) | H2O + NAD(+) + L-glutamate <=> H(+) + NADH(2-) + NH4(+) + 2-oxoglutarate | intracellular | 1.4.1.2, 1.4.1.3, 1.4.1.4 | Balac_0010 or Balac_0255 or Balac_0891 or Balac_0892 | -
MNXR2856_i: carbonate hydro-lyase (carbon-dioxide-forming) | H(+) + bicarbonate <=> CO(2) + H2O | intracellular | 1.6.5.4, 4.2.1.1 | Balac_0058 | -